Organism: Mus musculus
Category: Metabolite Pathway / Metabolic

Summary:
A triglyceride (TG, triacylglycerol, TAG, or triacylglyceride) is an ester derived from glycerol and three fatty acids. Triglycerides are the main constituents of body fat in humans and other animals, as well as vegetable fat. They are also present in the blood to enable the bidirectional transference of adipose fat and blood glucose from the liver, and are a major component of human skin oils. (Wikipedia) De novo biosynthesis of triglycerides is also known as the phosphatidic acid pathway, and it is mainly associated with the liver and adipose tissue. All membrane-localized enzymes are coloured dark green in the image. First, dihydroxyacetone phosphate (or glycerone phosphate) from glycolysis is used by the cytosolic enzyme glycerol-3-phosphate dehydrogenase [NAD(+)] to synthesize sn-glycerol 3-phosphate. Second, the mitochondrial outer membrane enzyme glycerol-3-phosphate acyltransferase esterifies an acyl-group to the sn-1 position of sn-glycerol 3-phosphate to form 1-acyl-sn-glycerol 3-phosphate (lysophosphatidic acid or LPA). The next three steps are localized to the endoplasmic reticulum membrane. The enzyme 1-acyl-sn-glycerol-3-phosphate acyltransferase converts LPA into phosphatidic acid (1,2-diacyl-sn-glycerol 3-phosphate) by esterifying an acyl-group to the sn-2 position of the glycerol backbone. Next, magnesium-dependent phosphatidate phosphatase catalyzes the conversion of phosphatidic acid into diacylglycerol. Last, the enzyme diacylglycerol O-acyltransferase synthesizes triacylglycerol from diacylglycerol and a fatty acyl-CoA.

Proteins:
Glycerol-3-phosphate dehydrogenase [NAD(+)], cytoplasmic (Gpd1, P13707); Glycerol-3-phosphate dehydrogenase [NAD(+)], cytoplasmic (Gpd1, Q5DTS5); Glycerol-3-phosphate acyltransferase; 1-acyl-sn-glycerol-3-phosphate acyltransferase

Genes in the diagram:
Gpam, Agpat1, Lpin1, Dgat1

Metabolites:
Coenzyme A; DG(22:5(4Z,7Z,10Z,13Z,16Z)/14:1(9Z)/0:0); Dihydroxyacetone phosphate; Glycerol 3-phosphate; Hydrogen Ion; LysoPA(22:5(4Z,7Z,10Z,13Z,16Z)/0:0); Myristoleoyl-CoA; NAD; NADH; Osbondoyl-CoA; PA(22:5(4Z,7Z,10Z,13Z,16Z)/14:1(9Z)); Phosphate; TG(22:5(4Z,7Z,10Z,13Z,16Z)/14:1(9Z)/18:3(9Z,12Z,15Z)); Water; α-Linolenoyl-CoA

Reactions among these elements:
1. Dihydroxyacetone phosphate + NADH => Glycerol 3-phosphate + NAD; enzyme: Glycerol-3-phosphate dehydrogenase [NAD(+)], cytoplasmic (Gpd1)
2. Osbondoyl-CoA + Glycerol 3-phosphate => Coenzyme A + LysoPA(22:5(4Z,7Z,10Z,13Z,16Z)/0:0); enzyme: Glycerol-3-phosphate acyltransferase (Gpam)
3. LysoPA(22:5(4Z,7Z,10Z,13Z,16Z)/0:0) + Myristoleoyl-CoA => Coenzyme A + PA(22:5(4Z,7Z,10Z,13Z,16Z)/14:1(9Z)); enzyme: 1-Acyl-sn-glycerol-3-phosphate acyltransferase
4. PA(22:5(4Z,7Z,10Z,13Z,16Z)/14:1(9Z)) + Water => DG(22:5(4Z,7Z,10Z,13Z,16Z)/14:1(9Z)/0:0) + Phosphate; enzyme: Phosphatidate phosphatase
5. DG(22:5(4Z,7Z,10Z,13Z,16Z)/14:1(9Z)/0:0) + α-Linolenoyl-CoA => TG(22:5(4Z,7Z,10Z,13Z,16Z)/14:1(9Z)/18:3(9Z,12Z,15Z)) + Coenzyme A; enzyme: Diacylglycerol O-acyltransferase

References:
PMID 3027100, PMID 3755721, PMID 3015943, PMID 1721057, PMID 16682971, PMID 16141072, PMID 9299423, PMID 14656967, PMID 15367102, PMID 11792863, PMID 11138012, PMID 9789033

Pathway: De Novo Triacylglycerol Biosynthesis TG(22:5(4Z,7Z,10Z,13Z,16Z)/14:1(9Z)/18:3(9Z,12Z,15Z)) (SMP0138546)